A KEGG organism pathway
Organism: Pseudonocardia sp. EC080625-04 (Prokaryotes > Bacteria > Actinomycetota > Pseudonocardia)
Derived from the reference map by orthology, which does not show that the pathway is active here.

Reaction sequence 1 (genes listed for only part of it):
Step 1: Sulfate <=> Adenylyl sulfate. ATP + Sulfate <=> Diphosphate + Adenylyl sulfate (R00529, EC 2.7.7.4). Catalysed by sulfate adenylyltransferase subunit 1: FRP1_06085; sulfate adenylyltransferase subunit 2: FRP1_06090.
Step 2: Adenylyl sulfate => 3'-Phosphoadenylyl sulfate. Reaction R00509. No gene is listed for this step.
Step 3: 3'-Phosphoadenylyl sulfate => Sulfite. Thioredoxin + 3'-Phosphoadenylyl sulfate <=> Thioredoxin disulfide + Sulfite + Adenosine 3',5'-bisphosphate (R02021, EC 1.8.4.8). Catalysed by phosphoadenosine phosphosulfate reductase: FRP1_06095.
Step 4: Sulfite <=> Hydrogen sulfide. Hydrogen sulfide + 3 NADP+ + 3 H2O <=> Sulfite + 3 NADPH + 3 H+ (R00858, EC 1.8.1.2). Catalysed by sulfite reductase (NADPH) flavoprotein alpha-component: FRP1_04770, FRP1_05330. Alternatively: Hydrogen sulfide + 6 Oxidized ferredoxin + 3 H2O <=> Sulfite + 6 Reduced ferredoxin + 6 H+ (R00859, EC 1.8.7.1). Catalysed by sulfite reductase (ferredoxin): FRP1_06105.

Further reactions:
O-Acetyl-L-serine + Hydrogen sulfide => L-Cysteine. O-Acetyl-L-serine + Hydrogen sulfide <=> L-Cysteine + Acetate (R00897, EC 2.5.1.47). Catalysed by cysteine synthase: FRP1_20090.
3'-Phosphoadenylyl sulfate => Adenylyl sulfate. 3'-Phosphoadenylyl sulfate + H2O <=> Adenylyl sulfate + Orthophosphate (R00508, EC 3.1.3.7). Catalysed by bifunctional oligoribonuclease and PAP phosphatase NrnA: FRP1_18410.
O-Succinyl-L-homoserine + Hydrogen sulfide => Succinate + L-Homocysteine. O-Succinyl-L-homoserine + Hydrogen sulfide <=> L-Homocysteine + Succinate (R01288, EC 2.5.1.48). Catalysed by cystathionine gamma-synthase: FRP1_22440.
Methanethiol => Hydrogen sulfide. Methanethiol + Oxygen + H2O <=> Hydrogen sulfide + Formaldehyde + Hydrogen peroxide (R01851, EC 1.8.3.4). Catalysed by methanethiol oxidase: FRP1_03960.
Thiosulfate => Sulfite. Thiosulfate + Cyanide ion <=> Sulfite + Thiocyanate (R01931, EC 2.8.1.1). Catalysed by thiosulfate/3-mercaptopyruvate sulfurtransferase: FRP1_02495, FRP1_24200, FRP1_15870.
L-Homoserine => O-Succinyl-L-homoserine. Succinyl-CoA + L-Homoserine <=> CoA + O-Succinyl-L-homoserine (R01777, EC 2.3.1.46). Catalysed by homoserine O-acetyltransferase/O-succinyltransferase: FRP1_18475, FRP1_02620, FRP1_14295, FRP1_05840.
Taurine => Sulfite. Taurine + 2-Oxoglutarate + Oxygen <=> Sulfite + Aminoacetaldehyde + Succinate + CO2 (R05320, EC 1.14.11.17). Catalysed by taurine dioxygenase: FRP1_16095.
Alkanesulfonate => Sulfite. Alkanesulfonate + Reduced FMN + Oxygen <=> Aldehyde + FMN + Sulfite + H2O (R07210, EC 1.14.14.5). Catalysed by FMN reductase: FRP1_14685, FRP1_07480, FRP1_00615; alkanesulfonate monooxygenase: FRP1_06525, FRP1_06670, FRP1_06695.
Dimethyl sulfone => Methanesulfonic acid. Dimethyl sulfone + 2 Reduced FMN + 2 Oxygen <=> Methanesulfonic acid + Formaldehyde + 2 FMN + 2 H2O (R10203, EC 1.14.14.35). Catalysed by dimethylsulfone monooxygenase: FRP1_19905.
Methanesulfonic acid => Sulfite. Methanesulfonic acid + Reduced FMN + Oxygen <=> FMN + Sulfite + H2O + Formaldehyde (R10206, EC 1.14.14.34, 1.14.14.5). Catalysed by FMN reductase: FRP1_14685, FRP1_07480, FRP1_00615; alkanesulfonate monooxygenase: FRP1_06525, FRP1_06670, FRP1_06695.

Other genes on the map:
FRP1_06530: ABC transporter substrate-binding protein [K15553]
FRP1_06680: aliphatic sulfonate ABC transporter substrate-binding protein [K15553]
FRP1_06720: sulfonate ABC transporter substrate-binding protein [K15553]
FRP1_06540: ABC transporter permease [K15554]
FRP1_06710: sulfate ABC transporter permease [K15554]
FRP1_06535: sulfonate ABC transporter ATP-binding protein [K15555; EC 7.6.2.14]
FRP1_06700: sulfonate ABC transporter ATP-binding protein [K15555; EC 7.6.2.14]
FRP1_06715: sulfate ABC transporter ATP-binding protein [K15555; EC 7.6.2.14]

Name of this pathway: Sulfur metabolism - Pseudonocardia sp. EC080625-04
KEGG pathway psee00920
Class: Metabolism > Energy metabolism

Sulfur is an essential element for life and the metabolism of organic sulfur compounds plays an important role in the global sulfur cycle. Sulfur occurs in various oxidation states ranging from +6 in sulfate to -2 in sulfide (H2S). Sulfate reduction can occur in both an energy consuming assimilatory pathway and an energy producing dissimilatory pathway. The assimilatory pathway, which is found in a wide range of organisms, produces reduced sulfur compounds for the biosynthesis of S-containing amino acids and does not lead to direct excretion of sulfide. In the dissimilatory pathway, which is restricted to obligatory anaerobic bacterial and archaeal lineages, sulfate (or sulfur) is the terminal electron acceptor of the respiratory chain producing large quantities of inorganic sulfide. Both pathways start from the activation of sulfate by reaction with ATP to form adenylyl sulfate (APS). In the assimilatory pathway APS is converted to 3'-phosphoadenylyl sulfate (PAPS) and then reduced to sulfite, and sulfite is further reduced to sulfide by the assimilatory sulfite reductase. In the dissimilatory pathway APS is directly reduced to sulfite, and sulfite is further reduced to sulfide by the dissimilatory sulfite reductase. The capacity for oxidation of sulfur is quite widespread among bacteria and archaea, comprising phototrophs and chemolithoautotrophs. The SOX (sulfur-oxidation) system is a well-known sulfur oxidation pathway and is found in both photosynthetic and non-photosynthetic sulfur-oxidizing bacteria. Green sulfur bacteria and purple sulfur bacteria carry out anoxygenic photosynthesis with reduced sulfur compounds such as sulfide and elemental sulfur, as well as thiosulfate (in some species with the SOX system), as the electron donor for photoautotrophic growth. In some chemolithoautotrophic sulfur oxidizers (such as Thiobacillus denitrificans), it has been suggested that dissimilatory sulfur reduction enzymes operate in the reverse direction, forming a sulfur oxidation pathway from sulfite to APS and then to sulfate.
